Degradation of aromatic compounds - Methanosarcina siciliae C2J
KEGG pathway msj01220
Organism: Methanosarcina siciliae C2J (Prokaryotes > Archaea > Methanobacteriota > Methanosarcina)
The steps and any description are KEGG's general ones. This genome's genes are matched to them by orthology.
Class: Pathway map

Reactions
- Phenol => 4-Hydroxybenzoate. 4-Hydroxybenzoate <=> Phenol + CO2 (R01238, EC 4.1.1.61). Catalysed by flavin prenyltransferase: MSSAC_0657.
